Cardiolipin Biosynthesis CL(i-12:0/i-17:0/i-24:0/i-19:0) (SMP0052996, PW053904)

Organism: Homo sapiens
Category: Disease

Description
Cardiolipin (CL) is an important component of the inner mitochondrial membrane where it constitutes about 20% of the total lipid composition. It is essential for the optimal function of numerous enzymes that are involved in mitochondrial energy metabolism. (Wikipedia) Cardiolipin biosynthesis occurs mainly in the mitochondria, but there also exists an alternative synthesis route for CDP-diacylglycerol that takes place in the endoplasmic reticulum. This second route may supplement this pathway. All membrane-localized enzymes are coloured dark green in the image. First, dihydroxyacetone phosphate (or glycerone phosphate) from glycolysis is used by the cytosolic enzyme glycerol-3-phosphate dehydrogenase [NAD(+)] to synthesize sn-glycerol 3-phosphate. Second, the mitochondrial outer membrane enzyme glycerol-3-phosphate acyltransferase esterifies an acyl-group to the sn-1 position of sn-glycerol 3-phosphate to form 1-acyl-sn-glycerol 3-phosphate (lysophosphatidic acid or LPA). Third, the enzyme 1-acyl-sn-glycerol-3-phosphate acyltransferase converts LPA into phosphatidic acid (PA or 1,2-diacyl-sn-glycerol 3-phosphate) by esterifying an acyl-group to the sn-2 position of the glycerol backbone. PA is then transferred to the inner mitochondrial membrane to continue cardiolipin synthesis. Fourth, magnesium-dependent phosphatidate cytidylyltransferase catalyzes the conversion of PA into CDP-diacylglycerol. Fifth, CDP-diacylglycerol--glycerol-3-phosphate 3-phosphatidyltransferase synthesizes phosphatidylglycerophosphate (PGP). Sixth, phosphatidylglycerophosphatase and protein-tyrosine phosphatase dephosphorylates PGP to form phosphatidylglycerol (PG). Last, cardiolipin synthase catalyzes the synthesis of cardiolipin by transferring a phosphatidyl group from a second CDP-diacylglycerol to PG. It requires a divalent metal cation cofactor. Newly synthesized cardiolipins undergo remodeling, a process carried out by the enzyme tafazzin. A mutated tafazzin gene disrupts this post-synthetic remodeling and causes Barth syndrome (BTHS), an X-linked human disease (PMID: 16973164). BTHS patients seem to lack acyl specificity and consequently, many potential cardiolipin species can exist (PMID: 16226238).

Reactions and transport
1. NADH + Dihydroxyacetone phosphate + Hydrogen Ion => NAD + Glycerol 3-phosphate; enzyme: Glycerol-3-phosphate dehydrogenase [NAD(+)], cytoplasmic (GPD1)
2. Isododecanoyl-CoA + Glycerol 3-phosphate => Coenzyme A + LPA(i-12:0/0:0); enzyme: Glycerol-3-phosphate acyltransferase 1, mitochondrial (GPAM)
3. LPA(i-12:0/0:0) + Isoheptadecanoyl-CoA => Coenzyme A + PA(i-12:0/i-17:0); enzyme: 1-acyl-sn-glycerol-3-phosphate acyltransferase epsilon (AGPAT5)
4. Cytidine triphosphate + PA(i-12:0/i-17:0) => CDP-DG(i-12:0/i-17:0) + Pyrophosphate; enzyme: Phosphatidate cytidylyltransferase 2 (CDS2); EC 2.7.7.41
5. CDP-DG(i-12:0/i-17:0) + Glycerol 3-phosphate => Cytidine monophosphate + PGP(i-12:0/i-17:0); enzyme: CDP-diacylglycerol--glycerol-3-phosphate 3-phosphatidyltransferase, mitochondrial (PGS1); EC 2.7.8.5
6. PGP(i-12:0/i-17:0) + Water => PG(i-12:0/i-17:0) + Phosphate; enzyme: Phosphatidylglycerophosphatase and protein-tyrosine phosphatase 1 (PTPMT1)
7. CDP-DG(i-24:0/i-19:0) + PG(i-12:0/i-17:0) => Cytidine monophosphate + CL(i-12:0/i-17:0/i-24:0/i-19:0); enzyme: Cardiolipin synthase (CRLS1)

Linked pathways
Glycolysis via Dihydroxyacetone phosphate

Proteins
Phosphatidate cytidylyltransferase 2 (CDS2, O95674); Cardiolipin synthase (CRLS1, Q9UJA2); CDP-diacylglycerol--glycerol-3-phosphate 3-phosphatidyltransferase, mitochondrial (PGS1, Q32NB8); Glycerol-3-phosphate acyltransferase 1, mitochondrial (GPAM, Q9HCL2); Glycerol-3-phosphate dehydrogenase [NAD(+)], cytoplasmic (GPD1, P21695); Phosphatidylglycerophosphatase and protein-tyrosine phosphatase 1 (PTPMT1, Q8WUK0); 1-acyl-sn-glycerol-3-phosphate acyltransferase epsilon (AGPAT5, Q9NUQ2)

Metabolites
CDP-DG(i-12:0/i-17:0); CDP-DG(i-24:0/i-19:0); CL(i-12:0/i-17:0/i-24:0/i-19:0); Coenzyme A; Cytidine monophosphate; Cytidine triphosphate; Dihydroxyacetone phosphate; Glycerol 3-phosphate; Hydrogen Ion; Isododecanoyl-CoA; Isoheptadecanoyl-CoA; LPA(i-12:0/0:0); NAD; NADH; PA(i-12:0/i-17:0); PG(i-12:0/i-17:0); PGP(i-12:0/i-17:0); Phosphate; Pyrophosphate; Water

References
PMID 16678169, PMID 21173190, PMID 22409430, PMID 18238778, PMID 16460752, PMID 24549054, PMID 7772607, PMID 14702039, PMID 17974005